# Cardiolipin Biosynthesis CL(a-13:0/18:2(9Z,11Z)/a-13:0/18:2(9Z,11Z)) (SMP0043340, PW044244)

Organism: Homo sapiens
Category: Disease

## Reactions
1. NADH + Dihydroxyacetone phosphate + Hydrogen Ion => NAD + Glycerol 3-phosphate; catalysed by Glycerol-3-phosphate dehydrogenase [NAD(+)], cytoplasmic (GPD1)
2. Anteisotridecanoyl-CoA + Glycerol 3-phosphate => Coenzyme A + LPA(a-13:0/0:0); catalysed by Glycerol-3-phosphate acyltransferase 1, mitochondrial (GPAM)
3. LPA(a-13:0/0:0) + (9Z,11Z)-Octadecadienoyl-CoA => Coenzyme A + PA(a-13:0/18:2(9Z,11Z)); catalysed by 1-acyl-sn-glycerol-3-phosphate acyltransferase epsilon (AGPAT5)
4. Cytidine triphosphate + PA(a-13:0/18:2(9Z,11Z)) => CDP-DG(a-13:0/18:2(9Z,11Z)) + Pyrophosphate; catalysed by Phosphatidate cytidylyltransferase 2 (CDS2); EC 2.7.7.41
5. CDP-DG(a-13:0/18:2(9Z,11Z)) + Glycerol 3-phosphate => Cytidine monophosphate + PGP(a-13:0/18:2(9Z,11Z)); catalysed by CDP-diacylglycerol--glycerol-3-phosphate 3-phosphatidyltransferase, mitochondrial (PGS1); EC 2.7.8.5
6. Water + PGP(a-13:0/18:2(9Z,11Z)) => PG(a-13:0/18:2(9Z,11Z)) + Phosphate; catalysed by Phosphatidylglycerophosphatase and protein-tyrosine phosphatase 1 (PTPMT1)
7. PG(a-13:0/18:2(9Z,11Z)) + CDP-DG(a-13:0/18:2(9Z,11Z)) => Cytidine monophosphate + CL(a-13:0/18:2(9Z,11Z)/a-13:0/18:2(9Z,11Z)); catalysed by Cardiolipin synthase (CRLS1)

## Linked pathways
Glycolysis via Dihydroxyacetone phosphate

## Proteins
Phosphatidate cytidylyltransferase 2 (CDS2, O95674); Cardiolipin synthase (CRLS1, Q9UJA2); CDP-diacylglycerol--glycerol-3-phosphate 3-phosphatidyltransferase, mitochondrial (PGS1, Q32NB8); Glycerol-3-phosphate acyltransferase 1, mitochondrial (GPAM, Q9HCL2); Glycerol-3-phosphate dehydrogenase [NAD(+)], cytoplasmic (GPD1, P21695); Phosphatidylglycerophosphatase and protein-tyrosine phosphatase 1 (PTPMT1, Q8WUK0); 1-acyl-sn-glycerol-3-phosphate acyltransferase epsilon (AGPAT5, Q9NUQ2)

## Metabolites
(9Z,11Z)-Octadecadienoyl-CoA; Anteisotridecanoyl-CoA; CDP-DG(a-13:0/18:2(9Z,11Z)); CL(a-13:0/18:2(9Z,11Z)/a-13:0/18:2(9Z,11Z)); Coenzyme A; Cytidine monophosphate; Cytidine triphosphate; Dihydroxyacetone phosphate; Glycerol 3-phosphate; Hydrogen Ion; LPA(a-13:0/0:0); NAD; NADH; PA(a-13:0/18:2(9Z,11Z)); PG(a-13:0/18:2(9Z,11Z)); PGP(a-13:0/18:2(9Z,11Z)); Phosphate; Pyrophosphate; Water

## Summary
Cardiolipin (CL) is an important component of the inner mitochondrial membrane where it constitutes about 20% of the total lipid composition. It is essential for the optimal function of numerous enzymes that are involved in mitochondrial energy metabolism. (Wikipedia) Cardiolipin biosynthesis occurs mainly in the mitochondria, but there also exists an alternative synthesis route for CDP-diacylglycerol that takes place in the endoplasmic reticulum. This second route may supplement this pathway. All membrane-localized enzymes are coloured dark green in the image. First, dihydroxyacetone phosphate (or glycerone phosphate) from glycolysis is used by the cytosolic enzyme glycerol-3-phosphate dehydrogenase [NAD(+)] to synthesize sn-glycerol 3-phosphate. Second, the mitochondrial outer membrane enzyme glycerol-3-phosphate acyltransferase esterifies an acyl-group to the sn-1 position of sn-glycerol 3-phosphate to form 1-acyl-sn-glycerol 3-phosphate (lysophosphatidic acid or LPA). Third, the enzyme 1-acyl-sn-glycerol-3-phosphate acyltransferase converts LPA into phosphatidic acid (PA or 1,2-diacyl-sn-glycerol 3-phosphate) by esterifying an acyl-group to the sn-2 position of the glycerol backbone. PA is then transferred to the inner mitochondrial membrane to continue cardiolipin synthesis. Fourth, magnesium-dependent phosphatidate cytidylyltransferase catalyzes the conversion of PA into CDP-diacylglycerol. Fifth, CDP-diacylglycerol--glycerol-3-phosphate 3-phosphatidyltransferase synthesizes phosphatidylglycerophosphate (PGP). Sixth, phosphatidylglycerophosphatase and protein-tyrosine phosphatase dephosphorylates PGP to form phosphatidylglycerol (PG). Last, cardiolipin synthase catalyzes the synthesis of cardiolipin by transferring a phosphatidyl group from a second CDP-diacylglycerol to PG. It requires a divalent metal cation cofactor. Newly synthesized cardiolipins undergo remodeling, a process carried out by the enzyme tafazzin. A mutated tafazzin gene disrupts this post-synthetic remodeling and causes Barth syndrome (BTHS), an X-linked human disease (PMID: 16973164). BTHS patients seem to lack acyl specificity and consequently, many potential cardiolipin species can exist (PMID: 16226238).

## References
PMID 16678169, PMID 21173190, PMID 22409430, PMID 18238778, PMID 16460752, PMID 24549054, PMID 7772607, PMID 14702039, PMID 17974005